Organism: Escherichia coli
Category: Metabolite Pathway / Metabolic

Description:
Phospholipids are membrane components in E. coli. The major phospholipids of E. coli are phosphatidylethanolamine, phosphatidylglycerol, and cardiolipin. All phospholipids contain sn-glycerol-3-phosphate esterified with fatty acids at the sn-1 and sn-2 positions. The reaction starts from a glycerone phosphate (dihydroxyacetone phosphate) produced in glycolysis. The glycerone phosphate is transformed into an sn-glycerol 3-phosphate (glycerol 3 phosphate) by NADPH-driven glycerol-3-phosphate dehydrogenase. sn-Glycerol 3-phosphate is transformed to a 1-acyl-sn-glycerol 3-phosphate (lysophosphatidic acid). This can be achieved by an sn-glycerol-3-phosphate acyltransferase that interacts either with a long-chain acyl-CoA or with an acyl-[acp]. The 1-acyl-sn-glycerol 3-phosphate is transformed into a 1,2-diacyl-sn-glycerol 3-phosphate (phosphatidic acid) through a 1-acylglycerol-3-phosphate O-acyltransferase. This compound is then converted into a CPD-diacylglycerol through a CTP phosphatidate cytididyltransferase. CPD-diacylglycerol can be transformed either into an L-1-phosphatidylserine or an L-1-phosphatidylglycerol-phosphate through a phosphatidylserine synthase or a phosphatidylglycerophosphate synthase, respectively. The L-1-phosphatidylserine transforms into L-1-phosphatidylethanolamine through a phosphatidylserine decarboxylase. On the other hand, L-1-phosphatidylglycerol-phosphate gets transformed into an L-1-phosphatidyl-glycerol through a phosphatidylglycerophosphatase. These 2 products combine to produce a cardiolipin and an ethanolamine. The L-1 phosphatidyl-glycerol can also interact with cardiolipin synthase resulting in a glycerol and a cardiolipin.

Proteins:
1-acyl-sn-glycerol-3-phosphate acyltransferase (plsC, P26647); Cardiolipin synthase (clsA, P0A6H8); Glycerol-3-phosphate dehydrogenase [NAD(P)+] (gpsA, P0A6S7); Phosphatidylglycerophosphatase A (pgpA, P18200); Putative cardiolipin synthase ybhO (clsB, P0AA84); Acyl carrier protein (acpP, P0A6A8); Glycerol-3-phosphate acyltransferase (plsB, P0A7A7); CDP-diacylglycerol--glycerol-3-phosphate 3-phosphatidyltransferase (pgsA, P0ABF8); Phosphatidate cytidylyltransferase (cdsA, P0ABG1); Phosphatidylglycerophosphatase B (pgpB, P0A924)

Metabolites:
CDP-DG(12:0(3-OH)/15:0cyclo); CL(12:0(3-OH)/15:0cyclo/12:0(3-OH)/15:0cyclo); Coenzyme A; Cytidine monophosphate; Cytidine triphosphate; DG(12:0(3-OH)/15:0cyclo/0:0); DG(19:1(9Z)/18:1(9Z)/0:0); Dihydroxyacetone phosphate; Glycerol; Glycerol 3-phosphate; Hydrogen Ion; LPA(18:1(9Z)/0:0); NADP; NADPH; Octadecenoyl-CoA (N-C18:1CoA); PG(12:0(3-OH)/15:0cyclo); PG(15:0cyclo/12:0(3-OH)); PGP(12:0(3-OH)/15:0cyclo); PGP(15:0cyclo/12:0(3-OH)); Phosphate; Pyrophosphate; Stearoyl-CoA; Water

Steps:
1. Dihydroxyacetone phosphate + Hydrogen Ion + NADPH => NADP + Glycerol 3-phosphate; catalyst: glycerol-3-phosphate dehydrogenase (aerobic) (gpsA); EC 1.1.1.94
2. Acyl carrier protein (acpP) + Glycerol 3-phosphate => Acyl carrier protein (acpP) + LPA(18:1(9Z)/0:0); catalyst: Glycerol-3-phosphate acyltransferase (plsB)
3. LPA(18:1(9Z)/0:0) + Stearoyl-CoA => Coenzyme A + DG(19:1(9Z)/18:1(9Z)/0:0); catalyst: 1-acyl-sn-glycerol-3-phosphate acyltransferase (plsC)
4. Acyl carrier protein (acpP) + LPA(18:1(9Z)/0:0) => Acyl carrier protein (acpP) + DG(19:1(9Z)/18:1(9Z)/0:0); catalyst: 1-acyl-sn-glycerol-3-phosphate acyltransferase (plsC)
5. Octadecenoyl-CoA (N-C18:1CoA) + Glycerol 3-phosphate => Coenzyme A + LPA(18:1(9Z)/0:0); catalyst: Glycerol-3-phosphate acyltransferase (plsB)
6. Water + 2 PGP(15:0cyclo/12:0(3-OH)) => 2 PG(15:0cyclo/12:0(3-OH)) + Phosphate; catalyst: phosphatidylglycerophosphatase (pgpB, pgpA)
7. 2 DG(12:0(3-OH)/15:0cyclo/0:0) + Cytidine triphosphate + Hydrogen Ion => 2 CDP-DG(12:0(3-OH)/15:0cyclo) + Pyrophosphate; catalyst: Phosphatidate cytidylyltransferase (cdsA)
8. 2 CDP-DG(12:0(3-OH)/15:0cyclo) + Glycerol 3-phosphate => Cytidine monophosphate + Hydrogen Ion + 2 PGP(12:0(3-OH)/15:0cyclo); catalyst: CDP-diacylglycerol--glycerol-3-phosphate 3-phosphatidyltransferase (pgsA)
9. Water + 2 PGP(12:0(3-OH)/15:0cyclo) => 2 PG(12:0(3-OH)/15:0cyclo) + Phosphate; catalyst: phosphatidylglycerophosphatase (pgpB, pgpA)
10. 2 PG(12:0(3-OH)/15:0cyclo) => Glycerol + CL(12:0(3-OH)/15:0cyclo/12:0(3-OH)/15:0cyclo); catalyst: cardiolipin synthase (clsB, clsA)

Linked pathways:
glycolysis and pyruvate dehydrogenase (SMP00807)

References:
PMID 26443744, PMID 8041620, PMID 9278503, PMID 16738553, PMID 10074094, PMID 6251087, PMID 6997313, PMID 1557036, PMID 2995358, PMID 2002065, PMID 9205837, PMID 3042771, PMID 7610040, PMID 3003065, PMID 8195097, PMID 9097040, PMID 2846511, PMID 8940025

Pathway: Phospholipid Biosynthesis CL(12:0(3-OH)/15:0cycw5/12:0(3-OH)/15:0cycw5) (SMP0001935, PW001921)